One subsystem of MJR8396C (wtscott31/megasphaera-mjr8396c-gem), a genome-scale metabolic model of an organism or community that the file does not name: 12 reactions and 5 genes.

reaction | equation | compartment | EC | gene rule | PMID
Adenosine:phosphate alpha-D-ribosyltransferase | Phosphate + Adenosine <=> Ribose 1-phosphate + Adenine | cytosol | 2.4.2.1 | KQ958202_1_50 or KQ958207_1_40 | -
Deoxyadenosine:orthophosphate ribosyltransferase | Phosphate + Deoxyadenosine <=> Adenine + deoxyribose-1-phosphate | cytosol | 2.4.2.1 | KQ958202_1_50 or KQ958207_1_40 | -
Deoxyguanosine:orthophosphate ribosyltransferase | Phosphate + Deoxyguanosine <=> deoxyribose-1-phosphate + Guanine | cytosol | 2.4.2.2, 2.4.2.4 | KQ958159_1_6 or KQ958202_1_50 or KQ958207_1_40 | -
guanosine:phosphate alpha-D-ribosyltransferase | Phosphate + Guanosine <=> Ribose 1-phosphate + Guanine | cytosol | 2.4.2.1 | KQ958202_1_50 or KQ958207_1_40 | -
inosine:phosphate alpha-D-ribosyltransferase | Phosphate + Inosine <=> Ribose 1-phosphate + HYXN | cytosol | 2.4.2.1 | KQ958202_1_50 or KQ958207_1_40 | -
Deoxyinosine:orthophosphate ribosyltransferase | Phosphate + Deoxyinosine <=> HYXN + deoxyribose-1-phosphate | cytosol | 2.4.2.2, 2.4.2.4 | KQ958159_1_6 or KQ958202_1_50 or KQ958207_1_40 | -
deoxyuridine:orthophosphate 2-deoxy-D-ribosyltransferase | Phosphate + Deoxyuridine <=> Uracil + deoxyribose-1-phosphate | cytosol | 2.4.2.2, 2.4.2.4 | KQ958159_1_6 or KQ958202_1_50 or KQ958207_1_40 | -
purine-nucleoside:phosphate ribosyltransferase | Phosphate + Nebularine <=> Ribose 1-phosphate + Purine | cytosol | 2.4.2.1 | KQ958202_1_50 or KQ958207_1_40 | -
N-Ribosylnicotinamide:orthophosphate ribosyltransferase | Phosphate + N-Ribosylnicotinamide => H+ + Ribose 1-phosphate + Nicotinamide | cytosol | 2.4.2.1 | KQ958202_1_50 or KQ958207_1_40 | -
Nicotinate D-ribonucleoside:orthophosphate ribosyltransferase | Phosphate + Nicotinate D-ribonucleoside => H+ + Ribose 1-phosphate + Niacin | cytosol | 2.4.2.1 | KQ958202_1_50 or KQ958207_1_40 | -
Xanthosine:orthophosphate ribosyltransferase | Phosphate + Xanthosine => Ribose 1-phosphate + XAN | cytosol | 2.4.2.1 | KQ958202_1_50 or KQ958207_1_40 | -
fluoroacetaldehyde:NAD+ oxidoreductase | H2O + NAD + Fluoroacetaldehyde <=> 2 H+ + NADH + HFA | cytosol | 1.2.1.69 | KQ958206_1_13 or KQ958207_1_45 | -

Subsystem: fluoroacetate and fluorothreonine biosynthesis